Glycine, serine and threonine metabolism in Pediococcus pentosaceus ATCC 25745
Subsystem of KBase model GCF_000014505.1, a genome-scale metabolic model of Pediococcus pentosaceus ATCC 25745. It holds 11 reactions and 8 genes.
The model file names no subsystems; reactions are grouped by the subsystem or pathway that their identifiers have in BiGG, VMH, KEGG or MetaCyc, so a group may be only a fragment of its pathway.

1. ATP:L-aspartate 4-phosphotransferase, EC 2.7.2.4
   ATP + L-Aspartate <-> ADP + 4-Phospho-L-aspartate  (cytosol)
   Genes: PEPE_RS00670
   KEGG R00480

2. L-Aspartate-4-semialdehyde:NADP+ oxidoreductase (phosphorylating), EC 1.2.1.11
   NADPH + H+ + 4-Phospho-L-aspartate -> NADP + Phosphate + L-Aspartate4-semialdehyde  (cytosol)
   Genes: PEPE_RS00635
   KEGG R02291

3. ATP:(R)-glycerate 3-phosphotransferase, EC 2.7.1.31
   ATP + Glycerate <-> ADP + H+ + 3-Phosphoglycerate  (cytosol)
   Genes: PEPE_RS04620
   KEGG R01514

4. 3-Phospho-D-glycerate:NAD+ 2-oxidoreductase, EC 1.1.1.95
   NAD + 3-Phosphoglycerate <-> NADH + H+ + 3-Phosphonooxypyruvate  (cytosol)
   Genes: PEPE_RS02870 and PEPE_RS06675
   KEGG R01513

5. 5,10-Methylenetetrahydrofolate:glycine hydroxymethyltransferase, EC 2.1.2.1
   H2O + Glycine + 5-10-Methylenetetrahydrofolate <-> L-Serine + Tetrahydrofolate  (cytosol)
   Genes: glyA
   KEGG R00945

6. D-serine ammonia-lyase, EC 4.3.1.18
   D-Serine -> NH3 + Pyruvate  (cytosol)
   Genes: dsdA
   KEGG R00221

7. L-threonine acetaldehyde-lyase (glycine-forming), EC 4.1.2.5
   Glycine + Acetaldehyde -> L-Threonine  (cytosol)
   KEGG R00751

8. L-threonine ammonia-lyase (2-oxobutanoate-forming), EC 4.3.1.19
   L-Threonine -> NH3 + 2-Oxobutyrate  (cytosol)
   Genes: tdcB
   KEGG R00996

9. L-Serine:pyruvate aminotransferase, EC 2.6.1.51
   L-Alanine + Hydroxypyruvate -> Pyruvate + L-Serine  (cytosol)
   KEGG R00585

10. Succinyl-CoA:glycine C-succinyl-transferase(decarboxylating), EC 2.3.1.37
   Glycine + H+ + Succinyl-CoA -> CoA + CO2 + 5-Aminolevulinate  (cytosol)
   KEGG R00830

11. L-2,4-diaminobutanoate carboxy-lyase, EC 4.1.1.86
   H+ + L-2,4-Diaminobutyrate -> CO2 + 1,3-Propanediamine  (cytosol)
   KEGG R07650

Genes: PEPE_RS00670, PEPE_RS04620, glyA, PEPE_RS00635, tdcB, PEPE_RS02870, PEPE_RS06675, dsdA